One subsystem of AGORA 1.03 Corynebacterium tuberculostearicum SK141, a genome-scale metabolic model of Corynebacterium tuberculostearicum SK141: 13 reactions and 12 genes.

1. NAD Kinase, EC 2.7.1.23
   ATP + NAD+ → ADP + H+ + NADP+  (cytosol)
   Genes: g.2253.peg.208

2. NAD kinase (dTTP), EC 2.7.1.23
   dTTP + NAD+ → dTDP + H+ + NADP+  (cytosol)
   Genes: g.2253.peg.208

3. nicotinamide-nucleotide adenylyltransferase, EC 2.7.7.1, 2.7.7.18
   ATP + H+ + NMN → NAD+ + Diphosphate  (cytosol)
   Genes: g.2253.peg.463 or g.2253.peg.874

4. NMN phosphatase
   ADP + H+ + NMN → ATP + N-Ribosylnicotinamide  (cytosol)
   Genes: g.2253.peg.652

5. Purine-Nucleoside Phosphorylase, EC 2.4.2, 2.4.2.1
   phosphate + N-Ribosylnicotinamide ⇌ H+ + Nicotinamide + alpha-D-Ribose 1-phosphate  (cytosol)
   Genes: g.2253.peg.325

6. nicotinamidase, EC 3.5.1.19
   H2O + Nicotinamide → Nicotinate + Ammonium  (cytosol)
   Genes: g.2253.peg.911

7. NAPRTase, EC 2.4.2.11
   H+ + Nicotinate + 5-Phospho-alpha-D-ribose 1-diphosphate → Nicotinate D-ribonucleotide + Diphosphate  (cytosol)
   Genes: g.2253.peg.1571

8. Nicotinate-Nucleotide Adenylyltransferase, EC 2.7.7.1, 2.7.7.18
   ATP + H+ + Nicotinate D-ribonucleotide → Deamino-NAD+ + Diphosphate  (cytosol)
   Genes: 553206.4.peg.1789

9. NAD synthase (nh3), EC 6.3.1.5, 6.3.5.1
   ATP + Deamino-NAD+ + Ammonium → AMP + H+ + NAD+ + Diphosphate  (cytosol)
   Genes: 553206.4.peg.648

10. NAD Synthase (Glutamine-Hydrolysing), EC 6.3.5.1
   ATP + Deamino-NAD+ + L-glutamine + H2O → AMP + L-glutamate(1-) + H+ + NAD+ + Diphosphate  (cytosol)

11. Nicotinate-nucleotide dimethylbenzimidazole phosphoribosyltransferase, EC 2.4.2.21
   5,6-Dimethylbenzimidazole + Nicotinate D-ribonucleotide → N1-(5-Phospho-alpha-D-ribosyl)-5,6-dimethylbenzimidazole + H+ + Nicotinate  (cytosol)
   Genes: g.2253.peg.87

12. nucleotide phosphatase, EC 2.4.2.1
   H+ + Nicotinate + alpha-D-Ribose 1-phosphate ⇌ Nicotinate D-ribonucleoside + phosphate  (cytosol)
   Genes: g.2253.peg.325

13. Nicotinate D-Ribonucleotide Phosphohydrolase, EC 3.1.3.-, 3.1.3.5
   H2O + Nicotinate D-ribonucleotide → Nicotinate D-ribonucleoside + phosphate  (cytosol)
   Genes: g.2253.peg.424 or g.2253.peg.1494

Subsystem: NAD metabolism